Alanine and Aspartate Metabolism in an organism or community that the file does not name
Subsystem of iCTH736 (maranasgroup/iCTH669), a genome-scale metabolic model of an organism or community that the file does not name. It holds 5 reactions and 14 genes.
The model file names no subsystems; reactions are grouped by the subsystem or pathway that their identifiers have in BiGG, VMH, KEGG or MetaCyc, so a group may be only a fragment of its pathway.

1. Aspartate transaminase (ASPTA), EC 2.6.1.1
   2 Oxoglutarate c + L Aspartate c ⇌ L Glutamate c + Oxaloacetate_c  (cytosol)
   Genes: CLO1313_RS07420_CDS_1 or CLO1313_RS09395_CDS_1 or CLO1313_RS01930_CDS_1 or CLO1313_RS08370_CDS_1

2. Alanine racemase (ALAR), EC 5.1.1.1
   L Alanine c → D Alanine c  (cytosol)
   Genes: CLO1313_RS01490_CDS_1 or CLO1313_RS07230_CDS_1

3. Asparagine synthetase (ASNS2), EC 6.3.1.1, 6.3.5.4
   L Aspartate c + ATP_c + NH3_c → AMP_c + L Asparagine c + 2 H plus c + PPi_c  (cytosol)
   Genes: CLO1313_RS10960_CDS_1 or CLO1313_RS08490_CDS_1

4. Asparagine synthase (glutamine-hydrolysing) (ASNS1), EC 6.3.5.4
   L Aspartate c + ATP_c + L Glutamine c + H2O_c → AMP_c + L Asparagine c + L Glutamate c + 2 H plus c + PPi_c  (cytosol)
   Genes: CLO1313_RS08490_CDS_1 or CLO1313_RS10960_CDS_1

5. Aspartyl-tRNA(Asn) amidotransferase (ASNTRAT), EC 6.3.5.6
   asptrnaasn_c + ATP_c + L Glutamine c + H2O_c → ADP_c + Asn tRNAAsn c + L Glutamate c + H plus c + Phosphate_c  (cytosol)
   Genes: CLO1313_RS06010_CDS_1 or CLO1313_RS06015_CDS_1 or CLO1313_RS11710_CDS_1 or CLO1313_RS06020_CDS_1 or CLO1313_RS11705_CDS_1 or CLO1313_RS11715_CDS_1

Genes: CLO1313_RS07420_CDS_1, CLO1313_RS09395_CDS_1, CLO1313_RS01930_CDS_1, CLO1313_RS08370_CDS_1, CLO1313_RS01490_CDS_1, CLO1313_RS07230_CDS_1, CLO1313_RS10960_CDS_1, CLO1313_RS08490_CDS_1, CLO1313_RS06010_CDS_1, CLO1313_RS06015_CDS_1, CLO1313_RS11710_CDS_1, CLO1313_RS06020_CDS_1, CLO1313_RS11705_CDS_1, CLO1313_RS11715_CDS_1